851.301 (emmamglass/Bacterial_Pathogens_GENRE_Database): Fatty acid biosynthesis
Organism: Fusobacterium nucleatum
36 reactions and 13 genes.
The model file names no subsystems; reactions are grouped by the subsystem or pathway that their identifiers have in BiGG, VMH, KEGG or MetaCyc, so a group may be only a fragment of its pathway.
Identifiers like fhw:RN87_08910 are KEGG genes, often of other species, which seem to stand in for this genome's matching genes.

- Palmitate + ATP + CoA -> Palmitoyl-CoA + PPi + AMP + H+ in the cytosol. Acyl-Coenzyme A Ligase (EC 6.2.1.3), encoded by fhw:RN87_08910 or eyy:EGYY_03190 or fnt:HMPREF0405_00905 or bgm:CAL15_20670.
- R-3-hydroxypalmitoyl-acyl-carrierprotein- + NADP + 2 H+ <-> 3-oxohexadecanoyl-acp + NADPH in the cytosol. (3R)-3-Hydroxypalmitoyl-[acyl-carrier-protein]:NADP+ oxidoreductase (EC 1.1.1.100, 2.3.1.85, 2.3.1.86), encoded by fnu:FN0494 or cyp:PCC8801_2383 or asac:ATHSA_1478.
- Myristoyl-ACP + Malonyl-acyl-carrierprotein- <-> CO2 + 3-oxohexadecanoyl-acp + ACP in the cytosol. 3-oxoacyl-[acyl-carrier-protein] synthase (EC 2.3.1.179, 2.3.1.180, 2.3.1.41), encoded by fnu:FN0151.
- Malonyl-CoA + ACP + H+ <-> CoA + Malonyl-acyl-carrierprotein- in the cytosol. FabD (EC 2.3.1.39, 2.3.1.85, 2.3.1.86), encoded by fhw:RN87_11460.
- Butyryl-ACP + Malonyl-acyl-carrierprotein- <-> CO2 + 3-Oxohexanoyl-[acp] + ACP in the cytosol. 3-oxo-hexanoyl-[acyl-carrier protein] synthase (EC 2.3.1.179, 2.3.1.180, 2.3.1.41), encoded by fnu:FN0151.
- D-3-Hydroxyhexanoyl-[acp] + NADP <-> 3-Oxohexanoyl-[acp] + NADPH in the cytosol. 3-Hydroxyhexanoyl-[Acyl-Carrier Protein] Reductase (EC 1.1.1.100, 2.3.1.85, 2.3.1.86), encoded by fnu:FN0494 or cyp:PCC8801_2383 or asac:ATHSA_1478.
- Octanoyl-ACP + Malonyl-acyl-carrierprotein- <-> CO2 + 3-oxodecanoyl-acp + ACP in the cytosol. 3-oxo-decanoyl-[acyl-carrier protein] synthase (EC 2.3.1.179, 2.3.1.180, 2.3.1.41), encoded by fnu:FN0151.
- (R)-3-Hydroxydecanoyl-[acyl-carrier protein] + NADP <-> 3-oxodecanoyl-acp + NADPH + H+ in the cytosol. (3R)-3-Hydroxydecanoyl-[acyl-carrier-protein]:NADP+ oxidoreductase (EC 1.1.1.100, 2.3.1.85, 2.3.1.86), encoded by fnu:FN0494 or cyp:PCC8801_2383 or asac:ATHSA_1478.
- Dodecanoyl-ACP + Malonyl-acyl-carrierprotein- <-> CO2 + 3-oxotetradecanoyl-acp + ACP in the cytosol. Beta-Ketoacyl-Acp Synthetase (EC 2.3.1.179, 2.3.1.180, 2.3.1.41), encoded by fnu:FN0151.
- NADP + HMA <-> 3-oxotetradecanoyl-acp + NADPH in the cytosol. 3-Oxo-Meristoyl-[Acyl-Carrier Protein] Reductase (EC 1.1.1.100, 2.3.1.85, 2.3.1.86), encoded by fnu:FN0494 or cyp:PCC8801_2383 or asac:ATHSA_1478.
- Hexanoyl-ACP + H+ + Malonyl-acyl-carrierprotein- <-> CO2 + 3-oxooctanoyl-acp + ACP in the cytosol. 3-oxo-octanoyl-[acyl-carrier protein] synthase (EC 2.3.1.179, 2.3.1.180, 2.3.1.41), encoded by fnu:FN0151.
- (R)-3-Hydroxyoctanoyl-[acyl-carrier protein] + NADP <-> 3-oxooctanoyl-acp + NADPH + H+ in the cytosol. (3R)-3-Hydroxyoctanoyl-[acyl-carrier-protein]:NADP+ oxidoreductase (EC 1.1.1.100, 2.3.1.85, 2.3.1.86), encoded by fnu:FN0494 or cyp:PCC8801_2383 or asac:ATHSA_1478.
- Acetyl-ACP + Malonyl-acyl-carrierprotein- <-> CO2 + Acetoacetyl-ACP + ACP in the cytosol. Acetoacetyl-[Acyl-Carrier Protein] Synthase (EC 2.3.1.179, 2.3.1.180, 2.3.1.41), encoded by fnu:FN0151.
- (R)-3-Hydroxybutanoyl-[acyl-carrier protein] + NADP <-> Acetoacetyl-ACP + NADPH in the cytosol. (3R)-3-Hydroxybutanoyl-[acyl-carrier protein]:NADP+ oxidoreductase (EC 1.1.1.100, 2.3.1.85, 2.3.1.86), encoded by fnu:FN0494 or cyp:PCC8801_2383 or asac:ATHSA_1478.
- Decanoyl-ACP + Malonyl-acyl-carrierprotein- <-> CO2 + 3-oxododecanoyl-acp + ACP in the cytosol. 3-oxo-dodecanoyl-[acyl-carrier protein] synthase (EC 2.3.1.179, 2.3.1.180, 2.3.1.41), encoded by fnu:FN0151.
- D-3-Hydroxydodecanoyl-[acp] + NADP <-> 3-oxododecanoyl-acp + NADPH in the cytosol. 3-Oxo-Dodecanoyl-[Acyl-Carrier Protein] Reductase (EC 1.1.1.100, 2.3.1.85, 2.3.1.86), encoded by fnu:FN0494 or cyp:PCC8801_2383 or asac:ATHSA_1478.
- hexadecanoyl-acp + H+ + Malonyl-acyl-carrierprotein- <-> CO2 + ACP + 3-Oxostearoyl-[acp] in the cytosol. 3-Oxoacyl-[Acyl-Carrier-Protein] Synthase Homolog (EC 2.3.1.-, 2.3.1.179, 2.3.1.41), encoded by fnu:FN0151.
- 3-Oxostearoyl-[acp] + NADPH + H+ <-> 3-Hydroxystearoyl-[acp] + NADP in the cytosol. 3-oxoacyl-[acyl-carrier-protein] reductase (EC 1.1.1.100), encoded by fnu:FN0494 or cyp:PCC8801_2383 or asac:ATHSA_1478.
- 3-Hydroxystearoyl-[acp] <-> (2E)-Octadecenoyl-[acp] + H2O in the cytosol. 3-Hydroxyacyl-Thioester Dehydratase (EC 4.2.1.-), encoded by fhw:RN87_05970.
- Stearoyl-[acyl-carrier protein] + NAD <-> NADH + H+ + (2E)-Octadecenoyl-[acp] in the cytosol. Trans-Octadec-2-Enoyl-[Acyl-Carrier-Protein] Reductase (EC 1.3.1.-, 1.3.1.9), encoded by fhw:RN87_11305.
- (R)-3-Hydroxyoctanoyl-[acyl-carrier protein] <-> (2E)-Octenoyl-[acp] + H2O in the cytosol. Fatty-Acid Synthase (EC 2.3.1.85, 2.3.1.86, 4.2.1.58), encoded by fhw:RN87_05970.
- NAD + Octanoyl-ACP <-> NADH + H+ + (2E)-Octenoyl-[acp] in the cytosol. Trans Oct-2-Enoyl-[Acp] Reductase (EC 1.3.1.9, 2.3.1.86), encoded by fhw:RN87_11305.
- D-3-Hydroxyhexanoyl-[acp] <-> (2E)-Hexenoyl-[acp] + H2O in the cytosol. Fatty-Acid Synthase (EC 2.3.1.85, 2.3.1.86, 4.2.1.58), encoded by fhw:RN87_05970.
- NAD + Hexanoyl-ACP <-> NADH + H+ + (2E)-Hexenoyl-[acp] in the cytosol. Trans Hex-2-Enoyl-[Acp]-Reductase (EC 1.3.1.9, 2.3.1.86), encoded by fhw:RN87_11305.
- (R)-3-Hydroxydecanoyl-[acyl-carrier protein] <-> (2E)-Decenoyl-[acp] + H2O + H+ in the cytosol. Fatty-Acid Synthase (EC 2.3.1.85, 2.3.1.86, 4.2.1.58), encoded by fhw:RN87_05970.
- NAD + Decanoyl-ACP <-> NADH + 2 H+ + (2E)-Decenoyl-[acp] in the cytosol. 2enoyl-acp reductase (c10:0) (EC 1.3.1.9, 2.3.1.86), encoded by fhw:RN87_11305.
- (R)-3-Hydroxybutanoyl-[acyl-carrier protein] <-> But-2-enoyl-[acyl-carrier protein] + H2O in the cytosol. Crotonoyl-[Acyl-Carrier-Protein] Hydratase (EC 4.2.1.58), encoded by fhw:RN87_05970.
- NAD + Butyryl-ACP <-> NADH + 2 H+ + But-2-enoyl-[acyl-carrier protein] in the cytosol. 2enoyl-acp reductase (c4:0) (EC 1.3.1.9, 2.3.1.86), encoded by fhw:RN87_11305.
- D-3-Hydroxydodecanoyl-[acp] <-> (2E)-Dodecenoyl-[acp] + H2O in the cytosol. Fatty-Acid Synthase (EC 2.3.1.85, 2.3.1.86, 4.2.1.58), encoded by fhw:RN87_05970.
- NAD + Dodecanoyl-ACP <-> NADH + 2 H+ + (2E)-Dodecenoyl-[acp] in the cytosol. Trans Dodec-2-Enoyl-[Acp] Reductase (EC 1.3.1.9, 2.3.1.86), encoded by fhw:RN87_11305.
- HMA <-> (2E)-Tetradecenoyl-[acp] + H2O in the cytosol. Fatty-Acid Synthase (EC 2.3.1.85, 2.3.1.86, 4.2.1.59), encoded by fhw:RN87_05970.
- NAD + Myristoyl-ACP <-> NADH + 2 H+ + (2E)-Tetradecenoyl-[acp] in the cytosol. C-acyltransferase(decarboxylating, oxoacyl- and enoyl-reducing) (EC 1.3.1.9, 2.3.1.86), encoded by fhw:RN87_11305.
- 2 H+ + R-3-hydroxypalmitoyl-acyl-carrierprotein- <-> (2E)-Hexadecenoyl-[acp] + H2O in the cytosol. Fatty-Acid Synthase (EC 2.3.1.85, 2.3.1.86, 4.2.1.61), encoded by fhw:RN87_05970.
- NAD + hexadecanoyl-acp <-> NADH + H+ + (2E)-Hexadecenoyl-[acp] in the cytosol. 2enoyl-acp reductase (c16:0) (EC 1.3.1.9, 2.3.1.86), encoded by fhw:RN87_11305.
- ATP + Acetyl-CoA + H2CO3 -> ADP + Phosphate + H+ + Malonyl-CoA in the cytosol. ACCOACr (EC 6.4.1.2), encoded by fnc:HMPREF0946_01976 or fnt:HMPREF0405_01872.
- Stearoyl-[acyl-carrier protein] + O2 + AH2 <-> Octadecenoyl-ACP + 2 H2O + A in the cytosol. Acyl-[acyl-carrier-protein],hydrogen-donor:oxygen oxidoreductase (EC 1.14.19.2), no gene assigned.